Fructose and mannose metabolism in Enterococcus faecium HF50215
Subsystem of AGORA2 Enterococcus faecium HF50215, a genome-scale metabolic model of Enterococcus faecium HF50215, version 2.01. It holds 9 reactions and 9 genes.

- D-Fructose 1-phosphate <=> Dihydroxyacetone phosphate + D-Glyceraldehyde in the cytosol. D-Fructose 1-Phosphate D-Glyceraldehyde-3-Phosphate-Lyase (EC 4.1.2.13), encoded by SSG_RS15950 or SSG_RS05205. Rhea 30854; KEGG R02568; MetaNetX MNXR99460.
- ATP + D-Mannose => ADP + proton + D-Mannose 6-phosphate in the cytosol. Hexokinase (D-Mannose:ATP) (EC 2.7.1.1, 2.7.1.7), no gene assigned. Rhea 11031; KEGG R01326; MetaNetX MNXR95795.
- D-Mannose 6-phosphate <=> D-Fructose 6-phosphate in the cytosol. Mannose-6-Phosphate Isomerase (EC 5.3.1.8), encoded by SSG_RS12220 or SSG_RS13970. KEGG R01819; MetaNetX MNXR101382.
- D-Fructose 6-phosphate + hydrogenphosphate => Acetyl phosphate + D-Erythrose 4-phosphate + Water in the cytosol. D-Fructose-6-phosphate D-erythrose-4-phosphate-lyase (EC 4.1.2.22), encoded by SSG_RS08585. MetaNetX MNXR84793.
- D-Mannitol 1-phosphate + Nicotinamide adenine dinucleotide <=> D-Fructose 6-phosphate + proton + Nicotinamide adenine dinucleotide - reduced in the cytosol. mannitol-1-phosphate 5-dehydrogenase (EC 1.1.1.17), encoded by SSG_RS14010. MetaNetX MNXR83262.
- Nicotinamide adenine dinucleotide + D-Sorbitol 6-phosphate <=> D-Fructose 6-phosphate + proton + Nicotinamide adenine dinucleotide - reduced in the cytosol. sorbitol-6-phosphate dehydrogenase (EC 1.1.1.140), encoded by SSG_RS09325. MetaNetX MNXR84172.
- D-Mannose 1-phosphate <=> D-Mannose 6-phosphate in the cytosol. Phosphomannomutase (EC 5.4.2.8), encoded by SSG_RS06250. Rhea 11143; KEGG R01818; MetaNetX MNXR101729.
- ATP + D-Fructose => ADP + D-Fructose 6-phosphate + proton in the cytosol. Hexokinase (D-Fructose:ATP) (EC 2.7.1.1, 2.7.1.4), no gene assigned. KEGG R00867; MetaNetX MNXR100614.
- Water + mannotriose (beta-1,4) <=> D-Galactose + Melibiose in the cytosol. Alpha-galactosidase (EC 3.2.1.22), encoded by SSG_RS08940. MetaNetX MNXR79744.